Reactions with no subsystem in Homo sapiens (part 10 of 32)
Subsystem of MCF7_ecModel (SysBioChalmers/EnzymeConstrained_humanModels), a genome-scale metabolic model of Homo sapiens. It holds 8118 reactions and 1753 genes.

- 1.87688e-05 prot_P42765 [extracellular] + pmet_HMR_3243 [mitochondria] -> acetyl-CoA [mitochondria] + cis-vaccenoyl-CoA [mitochondria]. (No3), encoded by ACAA2.
- 1.87688e-05 prot_P42765 [extracellular] + pmet_HMR_3247 [mitochondria] -> acetyl-CoA [mitochondria] + palmitoleoyl-CoA [mitochondria]. (No3), encoded by ACAA2.
- 1.87688e-05 prot_P42765 [extracellular] + pmet_HMR_3256 [mitochondria] -> (7Z)-tetradecenoyl-CoA [mitochondria] + acetyl-CoA [mitochondria]. (No3), encoded by ACAA2.
- 1.87688e-05 prot_P42765 [extracellular] + pmet_HMR_3264 [mitochondria] -> (5Z)-dodecenoyl-CoA [mitochondria] + acetyl-CoA [mitochondria]. (No3), encoded by ACAA2.
- 1.87688e-05 prot_P42765 [extracellular] + pmet_HMR_3221 [mitochondria] -> (11Z)-eicosenoyl-CoA [mitochondria] + acetyl-CoA [mitochondria]. (No3), encoded by ACAA2.
- 1.87688e-05 prot_P42765 [extracellular] + pmet_HMR_3225 [mitochondria] -> acetyl-CoA [mitochondria] + oleoyl-CoA [mitochondria]. (No3), encoded by ACAA2.
- -> prot_P42898 in the extracellular. prot_P42898_exchange, encoded by MTHFR.
- -> prot_P43034 in the extracellular. prot_P43034_exchange, encoded by PAFAH1B1.
- pmet_HMR_7611 [cytosol] + 7.50751e-06 prot_P43034 [extracellular] -> 1-organyl-2-lyso-sn-glycero-3-phosphocholine [cytosol] + acetate [cytosol]. (No1), encoded by PAFAH1B1.
- -> prot_P43155 in the extracellular. prot_P43155_exchange, encoded by CRAT.
- -> prot_P43251 in the extracellular. prot_P43251_exchange, encoded by BTD.
- -> prot_P43304 in the extracellular. prot_P43304_exchange, encoded by GPD2.
- -> prot_P43353 in the extracellular. prot_P43353_exchange, encoded by ALDH3B1.
- pmet_HMR_4283 [cytosol] + 7.15922e-06 prot_P43353 [extracellular] -> acetate [cytosol] + H+ [cytosol] + NADPH [cytosol]. (No1), encoded by ALDH3B1.
- 6.13196e-06 prot_P43353 [extracellular] + pmet_HMR_1568 [cytosol] -> acetate [cytosol] + H+ [cytosol] + NADH [cytosol]. (No1), encoded by ALDH3B1.
- 6.13196e-06 prot_P43353 [extracellular] + pmet_HMR_8503 [cytosol] -> H+ [cytosol] + L-lactate [cytosol] + NADH [cytosol]. (No1), encoded by ALDH3B1.
- 6.13196e-06 prot_P43353 [extracellular] + pmet_HMR_4683 [cytosol] -> H+ [cytosol] + NADH [cytosol] + phenylacetate [cytosol]. (No1), encoded by ALDH3B1.
- 6.13196e-06 prot_P43353 [extracellular] + pmet_HMR_4685 [mitochondria] -> H+ [mitochondria] + NADH [mitochondria] + phenylacetate [mitochondria]. (No1), encoded by ALDH3B1.
- 5.24109e-06 prot_P43353 [extracellular] + pmet_HMR_4686 [cytosol] -> H2O [cytosol] + NADP+ [cytosol] + phenylacetaldehyde [cytosol]. (No1), encoded by ALDH3B1.
- 5.24109e-06 prot_P43353 [extracellular] + pmet_HMR_4687 [mitochondria] -> H2O [mitochondria] + NADP+ [mitochondria] + phenylacetaldehyde [mitochondria]. (No1), encoded by ALDH3B1.
- 6.13196e-06 prot_P43353 [extracellular] + pmet_HMR_6748 [cytosol] -> H+ [cytosol] + NADH [cytosol] + vanillylmandelate [cytosol]. (No1), encoded by ALDH3B1.
- 7.15922e-06 prot_P43353 [extracellular] + pmet_HMR_6749 [cytosol] -> H+ [cytosol] + NADPH [cytosol] + vanillylmandelate [cytosol]. (No1), encoded by ALDH3B1.
- 6.13196e-06 prot_P43353 [extracellular] + pmet_HMR_6753 [cytosol] -> 3,4-dihydroxymandelate [cytosol] + H+ [cytosol] + NADH [cytosol]. (No1), encoded by ALDH3B1.
- 7.15922e-06 prot_P43353 [extracellular] + pmet_HMR_6754 [cytosol] -> 3,4-dihydroxymandelate [cytosol] + H+ [cytosol] + NADPH [cytosol]. (No1), encoded by ALDH3B1.
- 6.13196e-06 prot_P43353 [extracellular] + pmet_HMR_8775 [cytosol] -> glycolate [cytosol] + H+ [cytosol] + NADH [cytosol]. (No1), encoded by ALDH3B1.
- 5.24109e-06 prot_P43353 + pmet_HMR_9569 -> Pi + PNP in the extracellular. (No1), encoded by ALDH3B1.
- 7.15922e-06 prot_P43353 [extracellular] + pmet_HMR_4686_REV [cytosol] -> H+ [cytosol] + NADPH [cytosol] + phenylacetate [cytosol]. (reversible) (No1), encoded by ALDH3B1.
- 7.15922e-06 prot_P43353 [extracellular] + pmet_HMR_4687_REV [mitochondria] -> H+ [mitochondria] + NADPH [mitochondria] + phenylacetate [mitochondria]. (reversible) (No1), encoded by ALDH3B1.
- -> prot_P43378 in the extracellular. prot_P43378_exchange, encoded by PTPN9.
- pmet_HMR_7618 [cytosol] + 1.07666e-06 prot_P43378 [extracellular] -> L-tyrosine [cytosol] + Pi [cytosol]. (No48), no gene assigned.
- -> prot_P43405 in the extracellular. prot_P43405_exchange, encoded by SYK.
- pmet_HMR_7617 [cytosol] + 5.05051e-06 prot_P43405 [extracellular] -> tyrosine-phosphate [cytosol] + ADP [cytosol]. (No49), encoded by SYK.
- -> prot_P43490 in the extracellular. prot_P43490_exchange, encoded by NAMPT.
- -> prot_P45954 in the extracellular. prot_P45954_exchange, encoded by ACADSB.
- pmet_HMR_3212 [mitochondria] + 6.82501e-06 prot_P45954 [extracellular] -> acrylyl-CoA [mitochondria] + FADH2 [mitochondria]. (No6), encoded by ACADSB.
- 1.33547e-05 prot_P45954 [extracellular] + pmet_HMR_3163 [mitochondria] -> crotonyl-CoA [mitochondria] + FADH2 [mitochondria]. (No6), encoded by ACADSB.
- 6.82501e-06 prot_P45954 [extracellular] + pmet_HMR_3751 [mitochondria] -> methacrylyl-CoA [mitochondria] + ubiquinol [mitochondria]. (No2), encoded by ACADSB.
- 6.82501e-06 prot_P45954 [extracellular] + pmet_HMR_3783 [mitochondria] -> tiglyl-CoA [mitochondria] + ubiquinol [mitochondria]. (No2), encoded by ACADSB.
- 6.82501e-06 prot_P45954 [extracellular] + pmet_HMR_3212_REV [mitochondria] -> FAD [mitochondria] + propanoyl-CoA [mitochondria]. (reversible) (No6), encoded by ACADSB.
- 6.82501e-06 prot_P45954 [extracellular] + pmet_HMR_3783_REV [mitochondria] -> 2-methylbutyryl-CoA [mitochondria] + ubiquinone [mitochondria]. (reversible) (No2), encoded by ACADSB.
- -> prot_P45983 in the extracellular. prot_P45983_exchange, encoded by MAPK8.
- pmet_HMR_9577 [cytosol] + 0.000283447 prot_P45983 [extracellular] -> ADP [cytosol] + phosphoprotein [cytosol]. (No88), encoded by MAPK8.
- -> prot_P45984 in the extracellular. prot_P45984_exchange, encoded by MAPK9.
- pmet_HMR_9577 [cytosol] + 0.000283447 prot_P45984 [extracellular] -> ADP [cytosol] + phosphoprotein [cytosol]. (No18), encoded by MAPK9.
- -> prot_P45985 in the extracellular. prot_P45985_exchange, encoded by MAP2K4.
- pmet_HMR_7617 [cytosol] + 0.00326797 prot_P45985 [extracellular] -> tyrosine-phosphate [cytosol] + ADP [cytosol]. (No8), encoded by MAP2K4.
- 0.00326797 prot_P45985 [extracellular] + pmet_HMR_9577 [cytosol] -> ADP [cytosol] + phosphoprotein [cytosol]. (No26), encoded by MAP2K4.
- -> prot_P46019 in the extracellular. prot_P46019_exchange, encoded by PHKA2.
- pmet_HMR_9488 [cytosol] + 1.14548e-05 prot_P46019 [extracellular] -> [phosphorylase A] [cytosol] + 4 ADP [cytosol]. (No1), encoded by PHKA2.
- -> prot_P46020 in the extracellular. prot_P46020_exchange, encoded by PHKA1.
- pmet_HMR_9488 [cytosol] + 1.14548e-05 prot_P46020 [extracellular] -> [phosphorylase A] [cytosol] + 4 ADP [cytosol]. (No2), encoded by PHKA1.
- -> prot_P46063 in the extracellular. prot_P46063_exchange, encoded by RECQL.
- pmet_HMR_6916 [mitochondria] + 8.16993e-06 prot_P46063 [extracellular] -> ATP [mitochondria] + 4 H+ [mitochondria] + H2O [mitochondria]. (No1), encoded by RECQL.
- -> prot_P46100 in the extracellular. prot_P46100_exchange, encoded by ATRX.
- pmet_HMR_6916 [mitochondria] + 8.16993e-06 prot_P46100 [extracellular] -> ATP [mitochondria] + 4 H+ [mitochondria] + H2O [mitochondria]. (No26), encoded by ATRX.
- -> prot_P46459 in the extracellular. prot_P46459_exchange, encoded by NSF.
- pmet_HMR_6916 [mitochondria] + 0.000326797 prot_P46459 [extracellular] -> ATP [mitochondria] + 4 H+ [mitochondria] + H2O [mitochondria]. (No20), encoded by NSF.
- -> prot_P46734 in the extracellular. prot_P46734_exchange, encoded by MAP2K3.
- pmet_HMR_7617 [cytosol] + 0.00326797 prot_P46734 [extracellular] -> tyrosine-phosphate [cytosol] + ADP [cytosol]. (No4), encoded by MAP2K3.
- 0.00326797 prot_P46734 [extracellular] + pmet_HMR_9577 [cytosol] -> ADP [cytosol] + phosphoprotein [cytosol]. (No15), encoded by MAP2K3.
- -> prot_P46926 in the extracellular. prot_P46926_exchange, encoded by GNPDA1.
- pmet_HMR_4299 [cytosol] + 1.06838e-06 prot_P46926 [extracellular] -> fructose-6-phosphate [cytosol] + NH3 [cytosol]. (No1), encoded by GNPDA1.
- -> prot_P46952 in the extracellular. prot_P46952_exchange, encoded by HAAO.
- -> prot_P46976 in the extracellular. prot_P46976_exchange, encoded by GYG1.
- pmet_HMR_5395 [cytosol] + 0.121433 prot_P46976 [extracellular] -> glycogenin G8 [cytosol] + 8 UDP [cytosol]. (No2), encoded by GYG1.
- 0.0455373 prot_P46976 [extracellular] + pmet_HMR_5396 [cytosol] -> glycogenin G11 [cytosol] + 3 UDP [cytosol]. (No3), encoded by GYG1.
- -> prot_P46977 in the extracellular. prot_P46977_exchange, encoded by STT3A.
- pmet_HMR_0926 [cytosol] + 0.0241721 prot_P46977 [extracellular] -> LacCer pool [cytosol] + UDP [cytosol]. (No12), encoded by STT3A.
- -> prot_P47897 in the extracellular. prot_P47897_exchange, encoded by QARS1.
- -> prot_P47985 in the extracellular. prot_P47985_exchange, encoded by UQCRFS1.
- pmet_HMR_6918 [mitochondria] + 1.98413e-06 prot_P47985 [extracellular] -> 2 ferrocytochrome C [mitochondria] + 4 H+ [cytosol] + ubiquinone [mitochondria]. (No6), encoded by UQCRFS1.
- -> prot_P48029 in the extracellular. prot_P48029_exchange, encoded by SLC6A8.
- pmet_HMR_1659 [cytosol] + 1.07666e-06 prot_P48029 [extracellular] -> ADP [cytosol] + choloyl-CoA [peroxisome] + Pi [cytosol]. (No4), encoded by SLC6A8.
- 1.07666e-06 prot_P48029 [extracellular] + pmet_HMR_3008 [cytosol] -> ADP [cytosol] + Pi [cytosol] + propanoyl-CoA [peroxisome]. (No4), encoded by SLC6A8.
- 1.07666e-06 prot_P48029 [extracellular] + pmet_HMR_3011 [cytosol] -> ADP [cytosol] + palmitoyl-CoA [peroxisome] + Pi [cytosol]. (No4), encoded by SLC6A8.
- 1.07666e-06 prot_P48029 [extracellular] + pmet_HMR_3013 [cytosol] -> ADP [cytosol] + linoleoyl-CoA [peroxisome] + Pi [cytosol]. (No4), encoded by SLC6A8.
- 1.07666e-06 prot_P48029 [extracellular] + pmet_HMR_3014 [cytosol] -> ADP [cytosol] + arachidonyl-CoA [peroxisome] + Pi [cytosol]. (No4), encoded by SLC6A8.
- 1.07666e-06 prot_P48029 [extracellular] + pmet_HMR_3017 [cytosol] -> (13Z)-eicosenoyl-CoA [peroxisome] + ADP [cytosol] + Pi [cytosol]. (No4), encoded by SLC6A8.
- -> prot_P48047 in the extracellular. prot_P48047_exchange, encoded by ATP5PO.
- pmet_HMR_6916 [mitochondria] + 1.16713e-06 prot_P48047 [extracellular] -> ATP [mitochondria] + 4 H+ [mitochondria] + H2O [mitochondria]. (No145), encoded by ATP5PO.
- -> prot_P48163 in the extracellular. prot_P48163_exchange, encoded by ME1.
- pmet_HMR_4089 [cytosol] + 2.04549e-06 prot_P48163 [extracellular] -> CO2 [cytosol] + H+ [cytosol] + NADPH [cytosol] + pyruvate [cytosol]. (No2), encoded by ME1.
- 2.04549e-06 prot_P48163 [extracellular] + pmet_HMR_0025 [nucleus] -> activation-ppara [cytosol]. (No1), encoded by ME1.
- -> prot_P48200 in the extracellular. prot_P48200_exchange, encoded by IREB2.
- pmet_HMR_4454 [cytosol] + 5.24109e-05 prot_P48200 [extracellular] -> isocitrate [cytosol]. (No2), encoded by IREB2.
- 0.000252525 prot_P48200 [extracellular] + pmet_HMR_4454_REV [cytosol] -> citrate [cytosol]. (reversible) (No2), encoded by IREB2.
- -> prot_P48201 in the extracellular. prot_P48201_exchange, encoded by ATP5MC3.
- pmet_HMR_6916 [mitochondria] + 1.16713e-06 prot_P48201 [extracellular] -> ATP [mitochondria] + 4 H+ [mitochondria] + H2O [mitochondria]. (No96), encoded by ATP5MC3.
- -> prot_P48426 in the extracellular. prot_P48426_exchange, encoded by PIP4K2A.
- pmet_HMR_6554 [cytosol] + 0.026455 prot_P48426 [extracellular] -> ADP [cytosol] + phosphatidylinositol-4,5-bisphosphate [cytosol]. (No1), encoded by PIP4K2A.
- -> prot_P48448 in the extracellular. prot_P48448_exchange, encoded by ALDH3B2.
- pmet_HMR_4283 [cytosol] + 7.15922e-06 prot_P48448 [extracellular] -> acetate [cytosol] + H+ [cytosol] + NADPH [cytosol]. (No2), encoded by ALDH3B2.
- 6.13196e-06 prot_P48448 [extracellular] + pmet_HMR_1568 [cytosol] -> acetate [cytosol] + H+ [cytosol] + NADH [cytosol]. (No2), encoded by ALDH3B2.
- 6.13196e-06 prot_P48448 [extracellular] + pmet_HMR_8503 [cytosol] -> H+ [cytosol] + L-lactate [cytosol] + NADH [cytosol]. (No3), encoded by ALDH3B2.
- 6.13196e-06 prot_P48448 [extracellular] + pmet_HMR_4683 [cytosol] -> H+ [cytosol] + NADH [cytosol] + phenylacetate [cytosol]. (No2), encoded by ALDH3B2.
- 6.13196e-06 prot_P48448 [extracellular] + pmet_HMR_4685 [mitochondria] -> H+ [mitochondria] + NADH [mitochondria] + phenylacetate [mitochondria]. (No2), encoded by ALDH3B2.
- 5.24109e-06 prot_P48448 [extracellular] + pmet_HMR_4686 [cytosol] -> H2O [cytosol] + NADP+ [cytosol] + phenylacetaldehyde [cytosol]. (No2), encoded by ALDH3B2.
- 5.24109e-06 prot_P48448 [extracellular] + pmet_HMR_4687 [mitochondria] -> H2O [mitochondria] + NADP+ [mitochondria] + phenylacetaldehyde [mitochondria]. (No2), encoded by ALDH3B2.
- 6.13196e-06 prot_P48448 [extracellular] + pmet_HMR_6748 [cytosol] -> H+ [cytosol] + NADH [cytosol] + vanillylmandelate [cytosol]. (No2), encoded by ALDH3B2.
- 7.15922e-06 prot_P48448 [extracellular] + pmet_HMR_6749 [cytosol] -> H+ [cytosol] + NADPH [cytosol] + vanillylmandelate [cytosol]. (No2), encoded by ALDH3B2.
- 6.13196e-06 prot_P48448 [extracellular] + pmet_HMR_6753 [cytosol] -> 3,4-dihydroxymandelate [cytosol] + H+ [cytosol] + NADH [cytosol]. (No2), encoded by ALDH3B2.
- 7.15922e-06 prot_P48448 [extracellular] + pmet_HMR_6754 [cytosol] -> 3,4-dihydroxymandelate [cytosol] + H+ [cytosol] + NADPH [cytosol]. (No2), encoded by ALDH3B2.
- 6.13196e-06 prot_P48448 [extracellular] + pmet_HMR_8775 [cytosol] -> glycolate [cytosol] + H+ [cytosol] + NADH [cytosol]. (No3), encoded by ALDH3B2.
- 7.15922e-06 prot_P48448 [extracellular] + pmet_HMR_4686_REV [cytosol] -> H+ [cytosol] + NADPH [cytosol] + phenylacetate [cytosol]. (reversible) (No2), encoded by ALDH3B2.
- 7.15922e-06 prot_P48448 [extracellular] + pmet_HMR_4687_REV [mitochondria] -> H+ [mitochondria] + NADPH [mitochondria] + phenylacetate [mitochondria]. (reversible) (No2), encoded by ALDH3B2.
- -> prot_P48449 in the extracellular. prot_P48449_exchange, encoded by LSS.
- -> prot_P48454 in the extracellular. prot_P48454_exchange, encoded by PPP3CC.
- pmet_HMR_9578 [cytosol] + 1.63399e-06 prot_P48454 [extracellular] -> [protein] [cytosol] + Pi [cytosol]. (No27), encoded by PPP3CC.
- -> prot_P48506 in the extracellular. prot_P48506_exchange, encoded by GCLC.
- pmet_HMR_4324 [cytosol] + 3.38753e-05 prot_P48506 [extracellular] -> ADP [cytosol] + gamma-glutamyl-cysteine [cytosol] + Pi [cytosol]. (No1), encoded by GCLC.
- -> prot_P48507 in the extracellular. prot_P48507_exchange, encoded by GCLM.
- pmet_HMR_4324 [cytosol] + 3.38753e-05 prot_P48507 [extracellular] -> ADP [cytosol] + gamma-glutamyl-cysteine [cytosol] + Pi [cytosol]. (No2), encoded by GCLM.
- -> prot_P48637 in the extracellular. prot_P48637_exchange, encoded by GSS.
- -> prot_P48651 in the extracellular. prot_P48651_exchange, encoded by PTDSS1.
- -> prot_P48728 in the extracellular. prot_P48728_exchange, encoded by AMT.
- pmet_HMR_6409 [mitochondria] + 1.32908e-05 prot_P48728 [extracellular] -> dihydrolipoamide [mitochondria] + NAD+ [mitochondria]. (No3), encoded by AMT.
- 1.32908e-05 prot_P48728 [extracellular] + pmet_HMR_8433 [mitochondria] -> CO2 [mitochondria] + S-aminomethyldihydrolipoamide [mitochondria]. (No3), encoded by AMT.
- 1.32908e-05 prot_P48728 [extracellular] + pmet_HMR_8434 [mitochondria] -> 5,10-methylene-THF [mitochondria] + dihydrolipoamide [mitochondria] + NH3 [mitochondria]. (No3), encoded by AMT.
- 1.32908e-05 prot_P48728 [extracellular] + pmet_HMR_8435 [mitochondria] -> CO2 [mitochondria] + S-aminomethyldihydrolipoylprotein [mitochondria]. (No3), encoded by AMT.
- 1.32908e-05 prot_P48728 [extracellular] + pmet_HMR_8436 [mitochondria] -> 5,10-methylene-THF [mitochondria] + dihydrolipoylprotein [mitochondria] + NH3 [mitochondria]. (No3), encoded by AMT.
- 1.32908e-05 prot_P48728 [extracellular] + pmet_HMR_8437 [mitochondria] -> dihydrolipoylprotein [mitochondria] + NAD+ [mitochondria]. (No3), encoded by AMT.
- 1.32908e-05 prot_P48728 [extracellular] + pmet_HMR_3923 [mitochondria] -> 5,10-methylene-THF [mitochondria] + CO2 [mitochondria] + H+ [mitochondria] + NADH [mitochondria] + NH3 [mitochondria]. (No3), encoded by AMT.
- 1.32908e-05 prot_P48728 [extracellular] + pmet_HMR_6409_REV [mitochondria] -> H+ [mitochondria] + lipoamide [mitochondria] + NADH [mitochondria]. (reversible) (No3), encoded by AMT.
- 1.32908e-05 prot_P48728 [extracellular] + pmet_HMR_8437_REV [mitochondria] -> H+ [mitochondria] + lipoylprotein [mitochondria] + NADH [mitochondria]. (reversible) (No3), encoded by AMT.
- -> prot_P48729 in the extracellular. prot_P48729_exchange, encoded by CSNK1A1.
- pmet_HMR_9577 [cytosol] + 1.73611 prot_P48729 [extracellular] -> ADP [cytosol] + phosphoprotein [cytosol]. (No102), encoded by CSNK1A1.
- -> prot_P48730 in the extracellular. prot_P48730_exchange, encoded by CSNK1D.
- pmet_HMR_9577 [cytosol] + 1.73611 prot_P48730 [extracellular] -> ADP [cytosol] + phosphoprotein [cytosol]. (No168), encoded by CSNK1D.
- -> prot_P48735 in the extracellular. prot_P48735_exchange, encoded by IDH2.
- pmet_HMR_0710 [cytosol] + 4.76463e-06 prot_P48735 [extracellular] -> AKG [cytosol] + CO2 [cytosol] + H+ [cytosol] + NADPH [cytosol]. (No2), encoded by IDH2.
- 4.76463e-06 prot_P48735 [extracellular] + pmet_HMR_3958 [mitochondria] -> AKG [mitochondria] + CO2 [mitochondria] + H+ [mitochondria] + NADPH [mitochondria]. (No2), encoded by IDH2.
- 4.76463e-06 prot_P48735 [extracellular] + pmet_HMR_4111 [cytosol] -> AKG [cytosol] + CO2 [cytosol]. (No2), encoded by IDH2.
- 4.76463e-06 prot_P48735 [extracellular] + pmet_HMR_4112 [mitochondria] -> AKG [mitochondria] + CO2 [mitochondria]. (No2), encoded by IDH2.
- 4.76463e-06 prot_P48735 [extracellular] + pmet_HMR_4585 [cytosol] -> isocitrate [cytosol] + NADP+ [cytosol]. (No2), encoded by IDH2.
- 4.76463e-06 prot_P48735 [extracellular] + pmet_HMR_4586 [mitochondria] -> isocitrate [mitochondria] + NADP+ [mitochondria]. (No2), encoded by IDH2.
- 4.76463e-06 prot_P48735 [extracellular] + pmet_HMR_4588 [mitochondria] -> isocitrate [mitochondria] + NAD+ [mitochondria]. (No2), encoded by IDH2.
- 4.76463e-06 prot_P48735 [extracellular] + pmet_HMR_4585_REV [cytosol] -> H+ [cytosol] + NADPH [cytosol] + oxalosuccinate [cytosol]. (reversible) (No2), encoded by IDH2.
- 4.76463e-06 prot_P48735 [extracellular] + pmet_HMR_4586_REV [mitochondria] -> H+ [mitochondria] + NADPH [mitochondria] + oxalosuccinate [mitochondria]. (reversible) (No2), encoded by IDH2.
- 4.76463e-06 prot_P48735 [extracellular] + pmet_HMR_4588_REV [mitochondria] -> H+ [mitochondria] + NADH [mitochondria] + oxalosuccinate [mitochondria]. (reversible) (No2), encoded by IDH2.
- -> prot_P49005 in the extracellular. prot_P49005_exchange, encoded by POLD2.
- pmet_HMR_7160 [cytosol] + 0.00677507 prot_P49005 [extracellular] -> DNA [cytosol] + PPi [cytosol]. (No10), encoded by POLD2.
- -> prot_P49137 in the extracellular. prot_P49137_exchange, encoded by MAPKAPK2.
- pmet_HMR_9577 [cytosol] + 1.73611 prot_P49137 [extracellular] -> ADP [cytosol] + phosphoprotein [cytosol]. (No207), encoded by MAPKAPK2.
- -> prot_P49189 in the extracellular. prot_P49189_exchange, encoded by ALDH9A1.
- pmet_HMR_8357 [mitochondria] + 1.41004e-05 prot_P49189 [extracellular] -> acetate [mitochondria] + H+ [mitochondria] + NADH [mitochondria]. (No3), encoded by ALDH9A1.
- 7.93651e-05 prot_P49189 [extracellular] + pmet_HMR_8503 [cytosol] -> H+ [cytosol] + L-lactate [cytosol] + NADH [cytosol]. (No4), encoded by ALDH9A1.
- 7.93651e-05 prot_P49189 [extracellular] + pmet_HMR_8504 [cytosol] -> D-lactate [cytosol] + H+ [cytosol] + NADH [cytosol]. (No3), encoded by ALDH9A1.
- 7.93651e-05 prot_P49189 [extracellular] + pmet_HMR_8506 [mitochondria] -> H+ [mitochondria] + L-lactate [mitochondria] + NADH [mitochondria]. (No3), encoded by ALDH9A1.
- 7.48727e-05 prot_P49189 [extracellular] + pmet_HMR_4079 [cytosol] -> beta-alanine [cytosol] + H+ [cytosol] + NADPH [cytosol]. (No3), encoded by ALDH9A1.
- 7.93651e-05 prot_P49189 [extracellular] + pmet_HMR_7993 [cytosol] -> beta-alanine [cytosol] + H+ [cytosol] + NADH [cytosol]. (No3), encoded by ALDH9A1.
- 7.93651e-05 prot_P49189 [extracellular] + pmet_HMR_3759 [mitochondria] -> H+ [mitochondria] + methylmalonate [mitochondria] + NADH [mitochondria]. (No4), encoded by ALDH9A1.
- 7.93651e-05 prot_P49189 [extracellular] + pmet_HMR_8775 [cytosol] -> glycolate [cytosol] + H+ [cytosol] + NADH [cytosol]. (No4), encoded by ALDH9A1.
- 1.15741e-06 prot_P49189 [extracellular] + pmet_HMR_1132 [cytosol] -> 20-oxo-LTB4 [cytosol] + H2O [cytosol] + NAD+ [cytosol]. (No3), encoded by ALDH9A1.
- 1.15741e-06 prot_P49189 [extracellular] + pmet_HMR_1133 [mitochondria] -> 20-oxo-LTB4 [mitochondria] + H2O [mitochondria] + NAD+ [mitochondria]. (No3), encoded by ALDH9A1.
- 1.15741e-06 prot_P49189 [extracellular] + pmet_HMR_1134 [endoplasmic reticulum] -> 20-oxo-LTB4 [endoplasmic reticulum] + H2O [endoplasmic reticulum] + NAD+ [endoplasmic reticulum]. (No3), encoded by ALDH9A1.
- 7.93651e-05 prot_P49189 [extracellular] + pmet_HMR_1132_REV [cytosol] -> 20-COOH-LTB4 [cytosol] + H+ [cytosol] + NADH [cytosol]. (reversible) (No3), encoded by ALDH9A1.
- 7.93651e-05 prot_P49189 [extracellular] + pmet_HMR_1133_REV [mitochondria] -> 20-COOH-LTB4 [mitochondria] + H+ [mitochondria] + NADH [mitochondria]. (reversible) (No3), encoded by ALDH9A1.
- 7.93651e-05 prot_P49189 [extracellular] + pmet_HMR_1134_REV [endoplasmic reticulum] -> 20-COOH-LTB4 [endoplasmic reticulum] + H+ [endoplasmic reticulum] + NADH [endoplasmic reticulum]. (reversible) (No3), encoded by ALDH9A1.
- -> prot_P49247 in the extracellular. prot_P49247_exchange, encoded by RPIA.
- -> prot_P49327 in the extracellular. prot_P49327_exchange, encoded by FASN.
- pmet_HMR_2152 [cytosol] + 6.61376e-11 prot_P49327 [extracellular] -> [ACP] [cytosol] + acetoacetyl-[ACP] [cytosol] + CO2 [cytosol]. (No2), encoded by FASN.
- 8.05854e-07 prot_P49327 [extracellular] + pmet_HMR_2155 [cytosol] -> butyryl-[ACP] [cytosol] + NADP+ [cytosol]. (No3), encoded by FASN.
- 6.61376e-11 prot_P49327 [extracellular] + pmet_HMR_2156 [cytosol] -> [ACP] [cytosol] + 3-oxohexanoyl-[ACP] [cytosol] + CO2 [cytosol]. (No2), encoded by FASN.
- 6.61376e-11 prot_P49327 [extracellular] + pmet_HMR_2160 [cytosol] -> [ACP] [cytosol] + 3-oxooctanoyl-[ACP] [cytosol] + CO2 [cytosol]. (No2), encoded by FASN.
- 6.61376e-11 prot_P49327 [extracellular] + pmet_HMR_2164 [cytosol] -> [ACP] [cytosol] + 3-oxodecanoyl-[ACP] [cytosol] + CO2 [cytosol]. (No2), encoded by FASN.
- 6.61376e-11 prot_P49327 [extracellular] + pmet_HMR_2168 [cytosol] -> [ACP] [cytosol] + 3-oxododecanoyl-[ACP] [cytosol] + CO2 [cytosol]. (No2), encoded by FASN.
- 6.61376e-11 prot_P49327 [extracellular] + pmet_HMR_2173 [cytosol] -> [ACP] [cytosol] + 3-oxotetradecanoyl-[ACP] [cytosol] + CO2 [cytosol]. (No2), encoded by FASN.
- 6.61376e-11 prot_P49327 [extracellular] + pmet_HMR_2178 [cytosol] -> [ACP] [cytosol] + 3-oxohexadecanoyl-[ACP] [cytosol] + CO2 [cytosol]. (No2), encoded by FASN.
- 0.000102881 prot_P49327 [extracellular] + pmet_HMR_2151 [cytosol] -> CoA [cytosol] + malonyl-[ACP] [cytosol]. (No2), encoded by FASN.
- 6.61376e-11 prot_P49327 [extracellular] + pmet_HMR_0030 [cytosol] -> activation-ppara [nucleus]. (No19), encoded by FASN.
- -> prot_P49336 in the extracellular. prot_P49336_exchange, encoded by CDK8.
- pmet_HMR_9577 [cytosol] + 0.000992063 prot_P49336 [extracellular] -> ADP [cytosol] + phosphoprotein [cytosol]. (No140), encoded by CDK8.
- -> prot_P49411 in the extracellular. prot_P49411_exchange, encoded by TUFM.
- pmet_HMR_4136 + 0.00015873 prot_P49411 -> GDP + Pi in the extracellular. (No13), encoded by TUFM.
- -> prot_P49419 in the extracellular. prot_P49419_exchange, encoded by ALDH7A1.
- pmet_HMR_8357 [mitochondria] + 1.41004e-05 prot_P49419 [extracellular] -> acetate [mitochondria] + H+ [mitochondria] + NADH [mitochondria]. (No4), encoded by ALDH7A1.
- 7.93651e-05 prot_P49419 [extracellular] + pmet_HMR_8503 [cytosol] -> H+ [cytosol] + L-lactate [cytosol] + NADH [cytosol]. (No5), encoded by ALDH7A1.
- 7.93651e-05 prot_P49419 [extracellular] + pmet_HMR_8504 [cytosol] -> D-lactate [cytosol] + H+ [cytosol] + NADH [cytosol]. (No4), encoded by ALDH7A1.
- 7.93651e-05 prot_P49419 [extracellular] + pmet_HMR_8506 [mitochondria] -> H+ [mitochondria] + L-lactate [mitochondria] + NADH [mitochondria]. (No4), encoded by ALDH7A1.
- 1.00644e-06 prot_P49419 [extracellular] + pmet_HMR_4079 [cytosol] -> beta-alanine [cytosol] + H+ [cytosol] + NADPH [cytosol]. (No4), encoded by ALDH7A1.
- 7.93651e-05 prot_P49419 [extracellular] + pmet_HMR_7993 [cytosol] -> beta-alanine [cytosol] + H+ [cytosol] + NADH [cytosol]. (No4), encoded by ALDH7A1.
- 7.93651e-05 prot_P49419 [extracellular] + pmet_HMR_3759 [mitochondria] -> H+ [mitochondria] + methylmalonate [mitochondria] + NADH [mitochondria]. (No5), encoded by ALDH7A1.
- 7.93651e-05 prot_P49419 [extracellular] + pmet_HMR_8775 [cytosol] -> glycolate [cytosol] + H+ [cytosol] + NADH [cytosol]. (No5), encoded by ALDH7A1.
- 1.15741e-06 prot_P49419 [extracellular] + pmet_HMR_1132 [cytosol] -> 20-oxo-LTB4 [cytosol] + H2O [cytosol] + NAD+ [cytosol]. (No4), encoded by ALDH7A1.
- 1.15741e-06 prot_P49419 [extracellular] + pmet_HMR_1133 [mitochondria] -> 20-oxo-LTB4 [mitochondria] + H2O [mitochondria] + NAD+ [mitochondria]. (No4), encoded by ALDH7A1.
- 1.15741e-06 prot_P49419 [extracellular] + pmet_HMR_1134 [endoplasmic reticulum] -> 20-oxo-LTB4 [endoplasmic reticulum] + H2O [endoplasmic reticulum] + NAD+ [endoplasmic reticulum]. (No4), encoded by ALDH7A1.
- 7.93651e-05 prot_P49419 [extracellular] + pmet_HMR_1132_REV [cytosol] -> 20-COOH-LTB4 [cytosol] + H+ [cytosol] + NADH [cytosol]. (reversible) (No4), encoded by ALDH7A1.
- 7.93651e-05 prot_P49419 [extracellular] + pmet_HMR_1133_REV [mitochondria] -> 20-COOH-LTB4 [mitochondria] + H+ [mitochondria] + NADH [mitochondria]. (reversible) (No4), encoded by ALDH7A1.
- 7.93651e-05 prot_P49419 [extracellular] + pmet_HMR_1134_REV [endoplasmic reticulum] -> 20-COOH-LTB4 [endoplasmic reticulum] + H+ [endoplasmic reticulum] + NADH [endoplasmic reticulum]. (reversible) (No4), encoded by ALDH7A1.
- -> prot_P49441 in the extracellular. prot_P49441_exchange, encoded by INPP1.
- -> prot_P49448 in the extracellular. prot_P49448_exchange, encoded by GLUD2.
- pmet_HMR_3802 [mitochondria] + 2.13675e-06 prot_P49448 [extracellular] -> glutamate [mitochondria] + H2O [mitochondria] + NAD+ [mitochondria]. (No2), encoded by GLUD2.
- 7.16846e-07 prot_P49448 [extracellular] + pmet_HMR_3804 [mitochondria] -> glutamate [mitochondria] + H2O [mitochondria] + NADP+ [mitochondria]. (No2), encoded by GLUD2.
- 3.34672e-06 prot_P49448 [extracellular] + pmet_HMR_3802_REV [mitochondria] -> AKG [mitochondria] + H+ [mitochondria] + NADH [mitochondria] + NH3 [mitochondria]. (reversible) (No2), encoded by GLUD2.
- 6.9514e-07 prot_P49448 [extracellular] + pmet_HMR_3804_REV [mitochondria] -> AKG [mitochondria] + H+ [mitochondria] + NADPH [mitochondria] + NH3 [mitochondria]. (reversible) (No2), encoded by GLUD2.
- -> prot_P49585 in the extracellular. prot_P49585_exchange, encoded by PCYT1A.
- -> prot_P49588 in the extracellular. prot_P49588_exchange, encoded by AARS1.
- pmet_HMR_5131 [cytosol] + 2.31481e-06 prot_P49588 [extracellular] -> AMP [cytosol] + L-alanyl-tRNA(ala) [cytosol] + PPi [cytosol]. (No1), encoded by AARS1.
- -> prot_P49589 in the extracellular. prot_P49589_exchange, encoded by CARS1.
- pmet_HMR_5135 [cytosol] + 1.95618e-06 prot_P49589 [extracellular] -> AMP [cytosol] + L-cysteinyl-tRNA(cys) [cytosol] + PPi [cytosol]. (No1), encoded by CARS1.
- -> prot_P49590 in the extracellular. prot_P49590_exchange, encoded by HARS2.
- pmet_HMR_5139 [cytosol] + 6.94444e-06 prot_P49590 [extracellular] -> AMP [cytosol] + L-histidyl-tRNA(his) [cytosol] + PPi [cytosol]. (No1), encoded by HARS2.
- -> prot_P49591 in the extracellular. prot_P49591_exchange, encoded by SARS1.
- -> prot_P49593 in the extracellular. prot_P49593_exchange, encoded by PPM1F.
- pmet_HMR_9578 [cytosol] + 1.63399e-06 prot_P49593 [extracellular] -> [protein] [cytosol] + Pi [cytosol]. (No10), encoded by PPM1F.
- -> prot_P49674 in the extracellular. prot_P49674_exchange, encoded by CSNK1E.
- pmet_HMR_9577 [cytosol] + 1.73611 prot_P49674 [extracellular] -> ADP [cytosol] + phosphoprotein [cytosol]. (No284), encoded by CSNK1E.
- -> prot_P49736 in the extracellular. prot_P49736_exchange, encoded by MCM2.
- pmet_HMR_6916 [mitochondria] + 8.16993e-06 prot_P49736 [extracellular] -> ATP [mitochondria] + 4 H+ [mitochondria] + H2O [mitochondria]. (No19), encoded by MCM2.
- -> prot_P49748 in the extracellular. prot_P49748_exchange, encoded by ACADVL.
- pmet_HMR_4480 [cytosol] + 6.82501e-06 prot_P49748 [extracellular] -> ATP [cytosol] + dAMP [cytosol]. (No2), encoded by ACADVL.
- 6.82501e-06 prot_P49748 [extracellular] + pmet_HMR_3444 [mitochondria] -> 2-trans-cis,cis,cis,cis-4,8,11,14-eicosapentaenoyl-CoA [mitochondria] + FADH2 [mitochondria]. (No1), encoded by ACADVL.
- 6.82501e-06 prot_P49748 [extracellular] + pmet_HMR_3448 [mitochondria] -> FADH2 [mitochondria] + trans-2-cis,cis,cis-8,11,14-eicosatetraenoyl-CoA [mitochondria]. (No1), encoded by ACADVL.
- 6.82501e-06 prot_P49748 [extracellular] + pmet_HMR_3452 [mitochondria] -> (2E,6Z,9Z,12Z)-octadecatetraenoyl-CoA [mitochondria] + FADH2 [mitochondria]. (No1), encoded by ACADVL.
- 6.82501e-06 prot_P49748 [extracellular] + pmet_HMR_3456 [mitochondria] -> (2E,4Z,7Z,10Z)-hexadecatetraenoyl-CoA [mitochondria] + H2O2 [mitochondria]. (No1), encoded by ACADVL.
- 6.82501e-06 prot_P49748 [extracellular] + pmet_HMR_3107 [mitochondria] -> (2E)-docosenoyl-CoA [mitochondria] + FADH2 [mitochondria]. (No1), encoded by ACADVL.
- 6.82501e-06 prot_P49748 [extracellular] + pmet_HMR_3111 [mitochondria] -> (2E)-eicosenoyl-CoA [mitochondria] + FADH2 [mitochondria]. (No1), encoded by ACADVL.
- 6.82501e-06 prot_P49748 [extracellular] + pmet_HMR_3115 [mitochondria] -> (2E)-octadecenoyl-CoA [mitochondria] + FADH2 [mitochondria]. (No1), encoded by ACADVL.
- 0.000128008 prot_P49748 [extracellular] + pmet_HMR_3121 [mitochondria] -> (2E)-hexadecenoyl-CoA [mitochondria] + FADH2 [mitochondria]. (No1), encoded by ACADVL.
- 6.82501e-06 prot_P49748 [extracellular] + pmet_HMR_3128 [mitochondria] -> (2E)-tetradecenoyl-CoA [mitochondria] + FADH2 [mitochondria]. (No1), encoded by ACADVL.
- 6.82501e-06 prot_P49748 [extracellular] + pmet_HMR_3135 [mitochondria] -> (2E)-dodecenoyl-CoA [mitochondria] + FADH2 [mitochondria]. (No1), encoded by ACADVL.
- 6.82501e-06 prot_P49748 [extracellular] + pmet_HMR_3398 [mitochondria] -> 7 acetyl-CoA [mitochondria] + 5 FADH2 [mitochondria] + 6 H+ [mitochondria] + 6 NADH [mitochondria]. (No3), encoded by ACADVL.
- 6.82501e-06 prot_P49748 [extracellular] + pmet_HMR_3406 [mitochondria] -> 9 acetyl-CoA [mitochondria] + 7 FADH2 [mitochondria] + 8 H+ [mitochondria] + 8 NADH [mitochondria]. (No3), encoded by ACADVL.
- 6.82501e-06 prot_P49748 [extracellular] + pmet_HMR_3407 [mitochondria] -> 9 acetyl-CoA [mitochondria] + 7 FADH2 [mitochondria] + 8 H+ [mitochondria] + 8 NADH [mitochondria]. (No3), encoded by ACADVL.
- 6.82501e-06 prot_P49748 [extracellular] + pmet_HMR_3408 [mitochondria] -> 9 acetyl-CoA [mitochondria] + 7 FADH2 [mitochondria] + 8 H+ [mitochondria] + 8 NADH [mitochondria]. (No3), encoded by ACADVL.
- 6.82501e-06 prot_P49748 [extracellular] + pmet_HMR_3409 [mitochondria] -> 9 acetyl-CoA [mitochondria] + 6 FADH2 [mitochondria] + 8 H+ [mitochondria] + 8 NADH [mitochondria]. (No3), encoded by ACADVL.
- 6.82501e-06 prot_P49748 [extracellular] + pmet_HMR_3411 [mitochondria] -> 10 acetyl-CoA [mitochondria] + 8 FADH2 [mitochondria] + 9 H+ [mitochondria] + 9 NADH [mitochondria]. (No3), encoded by ACADVL.
- 6.82501e-06 prot_P49748 [extracellular] + pmet_HMR_3413 [mitochondria] -> 10 acetyl-CoA [mitochondria] + 7 FADH2 [mitochondria] + 9 H+ [mitochondria] + 9 NADH [mitochondria]. (No3), encoded by ACADVL.
- 6.82501e-06 prot_P49748 [extracellular] + pmet_HMR_3414 [mitochondria] -> 10 acetyl-CoA [mitochondria] + 6 FADH2 [mitochondria] + 9 H+ [mitochondria] + 9 NADH [mitochondria]. (No3), encoded by ACADVL.
- 6.82501e-06 prot_P49748 [extracellular] + pmet_HMR_3416 [mitochondria] -> 11 acetyl-CoA [mitochondria] + 9 FADH2 [mitochondria] + 10 H+ [mitochondria] + 10 NADH [mitochondria]. (No3), encoded by ACADVL.
- 6.82501e-06 prot_P49748 [extracellular] + pmet_HMR_3421 [mitochondria] -> 11 acetyl-CoA [mitochondria] + 6 FADH2 [mitochondria] + 10 H+ [mitochondria] + 10 NADH [mitochondria]. (No3), encoded by ACADVL.
- 6.82501e-06 prot_P49748 [extracellular] + pmet_HMR_3422 [mitochondria] -> 11 acetyl-CoA [mitochondria] + 5 FADH2 [mitochondria] + 10 H+ [mitochondria] + 10 NADH [mitochondria]. (No3), encoded by ACADVL.
- 6.82501e-06 prot_P49748 [extracellular] + pmet_HMR_3423 [mitochondria] -> 10 acetyl-CoA [mitochondria] + 7 FADH2 [mitochondria] + 9 H+ [mitochondria] + 9 NADH [mitochondria]. (No3), encoded by ACADVL.
- 6.82501e-06 prot_P49748 [extracellular] + pmet_HMR_3424 [mitochondria] -> 11 acetyl-CoA [mitochondria] + 8 FADH2 [mitochondria] + 10 H+ [mitochondria] + 10 NADH [mitochondria]. (No3), encoded by ACADVL.
- 6.82501e-06 prot_P49748 [extracellular] + pmet_HMR_3425 [mitochondria] -> 11 acetyl-CoA [mitochondria] + 7 FADH2 [mitochondria] + 10 H+ [mitochondria] + 10 NADH [mitochondria]. (No3), encoded by ACADVL.
- 6.82501e-06 prot_P49748 [extracellular] + pmet_HMR_3426 [mitochondria] -> 9 acetyl-CoA [mitochondria] + 5 FADH2 [mitochondria] + 8 H+ [mitochondria] + 8 NADH [mitochondria]. (No3), encoded by ACADVL.
- 6.82501e-06 prot_P49748 [extracellular] + pmet_HMR_9719 [mitochondria] -> 9 acetyl-CoA [mitochondria] + 4 FADH2 [mitochondria] + 8 H+ [mitochondria] + 8 NADH [mitochondria]. (No3), encoded by ACADVL.
- 6.82501e-06 prot_P49748 [extracellular] + pmet_HMR_3427 [mitochondria] -> 10 acetyl-CoA [mitochondria] + 5 FADH2 [mitochondria] + 9 H+ [mitochondria] + 9 NADH [mitochondria]. (No3), encoded by ACADVL.
- 6.82501e-06 prot_P49748 [extracellular] + pmet_HMR_3428 [mitochondria] -> 10 acetyl-CoA [mitochondria] + 4 FADH2 [mitochondria] + 9 H+ [mitochondria] + 9 NADH [mitochondria]. (No3), encoded by ACADVL.
- 6.82501e-06 prot_P49748 [extracellular] + pmet_HMR_3429 [mitochondria] -> 11 acetyl-CoA [mitochondria] + 5 FADH2 [mitochondria] + 10 H+ [mitochondria] + 10 NADH [mitochondria]. (No3), encoded by ACADVL.
- 6.82501e-06 prot_P49748 [extracellular] + pmet_HMR_3430 [mitochondria] -> 11 acetyl-CoA [mitochondria] + 4 FADH2 [mitochondria] + 10 H+ [mitochondria] + 10 NADH [mitochondria]. (No3), encoded by ACADVL.
- 6.82501e-06 prot_P49748 [extracellular] + pmet_HMR_3431 [mitochondria] -> 10 acetyl-CoA [mitochondria] + 6 FADH2 [mitochondria] + 9 H+ [mitochondria] + 9 NADH [mitochondria]. (No3), encoded by ACADVL.
- 6.82501e-06 prot_P49748 [extracellular] + pmet_HMR_3432 [mitochondria] -> 11 acetyl-CoA [mitochondria] + 7 FADH2 [mitochondria] + 10 H+ [mitochondria] + 10 NADH [mitochondria]. (No3), encoded by ACADVL.
- 6.82501e-06 prot_P49748 [extracellular] + pmet_HMR_3433 [mitochondria] -> 11 acetyl-CoA [mitochondria] + 6 FADH2 [mitochondria] + 10 H+ [mitochondria] + 10 NADH [mitochondria]. (No3), encoded by ACADVL.
- 6.82501e-06 prot_P49748 [extracellular] + pmet_HMR_3170 [mitochondria] -> (2E)-heneicosenoyl-CoA [mitochondria] + FADH2 [mitochondria]. (No1), encoded by ACADVL.
- 6.82501e-06 prot_P49748 [extracellular] + pmet_HMR_3174 [mitochondria] -> (2E)-nonadecenoyl-CoA [mitochondria] + FADH2 [mitochondria]. (No1), encoded by ACADVL.
- 6.82501e-06 prot_P49748 [extracellular] + pmet_HMR_3178 [mitochondria] -> (2E)-heptadecenoyl-CoA [mitochondria] + FADH2 [mitochondria]. (No1), encoded by ACADVL.
- 6.82501e-06 prot_P49748 [extracellular] + pmet_HMR_3182 [mitochondria] -> (2E)-pentadecenoyl-CoA [mitochondria] + FADH2 [mitochondria]. (No1), encoded by ACADVL.
- 6.82501e-06 prot_P49748 [extracellular] + pmet_HMR_3186 [mitochondria] -> (2E)-tridecenoyl-CoA [mitochondria] + FADH2 [mitochondria]. (No1), encoded by ACADVL.
- 6.82501e-06 prot_P49748 [extracellular] + pmet_HMR_3240 [mitochondria] -> FADH2 [mitochondria] + trans,cis-2,13-eicosadienoyl-CoA [mitochondria]. (No1), encoded by ACADVL.
- 6.82501e-06 prot_P49748 [extracellular] + pmet_HMR_3244 [mitochondria] -> FADH2 [mitochondria] + trans,cis-octadeca-2,11-dienoyl-CoA [mitochondria]. (No1), encoded by ACADVL.
- 6.82501e-06 prot_P49748 [extracellular] + pmet_HMR_3250 [mitochondria] -> FADH2 [mitochondria] + trans,cis-hexadeca-2,9-dienoyl-CoA [mitochondria]. (No1), encoded by ACADVL.
- 6.82501e-06 prot_P49748 [extracellular] + pmet_HMR_3258 [mitochondria] -> FADH2 [mitochondria] + trans,cis-myristo-2,7-dienoyl-CoA [mitochondria]. (No1), encoded by ACADVL.
- 6.82501e-06 prot_P49748 [extracellular] + pmet_HMR_3218 [mitochondria] -> FADH2 [mitochondria] + trans,cis-2,13-docosadienoyl-CoA [mitochondria]. (No1), encoded by ACADVL.